GCA_014131695.1 (dienerlab/2026_strain_course): N-acetyl-D-galactosamine degradation
Organism: an organism or community that the file does not name
3 reactions and 6 genes.

1. N-Acetyl-D-glucosamine-6-phosphate amidohydrolase, EC 3.5.1.25
   H2O + N-Acetyl-D-glucosamine 6-phosphate → Acetate + D-Glucosamine phosphate  (cytosol)
   Genes: CP036346_1_1175 or CP036346_1_1480

2. N-Acetyl-D-galactosamine 6-phosphate amidohydrolase, EC 3.5.1.25
   H2O + N-Acetyl-D-galactosamine 6-phosphate ⇌ Acetate + D-Galactosamine 6-phosphate  (cytosol)
   Genes: CP036346_1_1175 or CP036346_1_1480

3. ATP:D-tagatose-6-phosphate 1-phosphotransferase, EC 2.7.1.11
   ATP + D-Tagatose 6-phosphate → H+ + ADP + D-Tagatose 1,6-biphosphate  (cytosol)
   Genes: CP036346_1_1370 or CP036346_1_2901 or CP036346_1_910 or CP036346_1_990

Genes: CP036346_1_1175, CP036346_1_1480, CP036346_1_1370, CP036346_1_2901, CP036346_1_910, CP036346_1_990